AGORA 1.03 Pseudomonas oleovorans MOIL14HWK12: Nitrogen metabolism
Organism: Pseudomonas oleovorans MOIL14HWK12
7 reactions and 5 genes.

- Cyanate + H2O => Carbamate in the cytosol. carbamate hydro-lyase, encoded by g.206609.CDS.3156.
- Carbamate + 2 H+ <=> CO2 + Ammonium in the cytosol. carbamate hydro-lyase, encoded by g.206609.CDS.3156.
- NADH + 2 Nitric oxide + 2 O2 => H+ + NAD+ + 2 Nitrate in the cytosol. nitric oxide dioxygenase (EC 1.14.12.17), encoded by g.206609.CDS.1397.
- 2 H+ [cytosol] + Nitrate [cytosol] + Ubiquinol-8 [cytosol] => H2O [cytosol] + 2 H+ [extracellular space] + Nitrite [cytosol] + Ubiquinone-8 [cytosol]. Nitrate reductase (Ubiquinol-8), encoded by g.206609.CDS.4480.
- 2 H+ [cytosol] + Menaquinol 8 [cytosol] + Nitrate [cytosol] => H2O [cytosol] + 2 H+ [extracellular space] + Menaquinone 8 [cytosol] + Nitrite [cytosol]. Nitrate reductase (Menaquinol-8), encoded by g.206609.CDS.4544 or g.206609.CDS.4480.
- NADPH + 2 Nitric oxide + 2 O2 => H+ + NADP+ + 2 Nitrate in the cytosol. nitric oxide dioxygenase (EC 1.14.12.17), encoded by g.206609.CDS.1397.
- H2O + 2 H+ + (-)-Ureidoglycolate => CO2 + glyoxylate + 2 Ammonium in the cytosol. Ureidoglycolate hydrolase (EC 3.5.1.116, 3.5.3.19), encoded by g.206609.CDS.87.

Genes: g.206609.CDS.3156, g.206609.CDS.4480, g.206609.CDS.4544, g.206609.CDS.1397, g.206609.CDS.87